AGORA2 Salmonella enterica subsp enterica serovar Agona str 35 H 08: Methionine and cysteine metabolism
Organism: Salmonella enterica subsp enterica serovar Agona str 35 H 08
29 reactions and 38 genes.

1. Methyltransferase (5MTHCYST), EC 2.1.1.-
   5 Methyltetrahydropteroyltri L glutamate + S-Adenosyl-L-homocysteine + proton ⇌ S-Adenosyl-L-methionine + Tetrahydropteroyltri L glutamate  (cytosol)
   Genes: WP_000154181.1 or SA35_RS26165

2. S-adenosyl-L-methionine:S-adenosyl-L-methionine 3-amino-3-carboxypropyltransferase (AMTH3A3CPT)
   3 S-Adenosyl-L-methionine ⇌ 3 5-Methylthioadenosine + 4 proton + Nicotianamine  (cytosol)
   Genes: WP_001537831.1 or SA35_RS20135

3. Adenosylhomocysteinase (AHC), EC 3.3.1.1
   S-Adenosyl-L-homocysteine + Water ⇌ Adenosine + L-homocysteine  (cytosol)
   Genes: WP_001007164.1

4. Cystathionine Beta-Synthase (CYSTS), EC 4.2.1.22
   L-homocysteine + L-serine → L-cystathionine + Water  (cytosol)
   Genes: 1265669.3.2962_5.peg or 1265669.3.2973_5.peg

5. cystathionine b-lyase (CYSTL), EC 4.4.1.8
   L-cystathionine + Water → L-homocysteine + Ammonium + Pyruvate  (cytosol)
   Genes: WP_000130270.1 or SA35_RS09165

6. Methionine Synthase (METS), EC 2.1.1.13
   5-Methyltetrahydrofolate + L-homocysteine → proton + L-methionine + 5,6,7,8-Tetrahydrofolate  (cytosol)
   Genes: 1265669.3.2816.peg

7. Methionine Adenosyltransferase (METAT), EC 2.5.1.6
   ATP + Water + L-methionine → S-Adenosyl-L-methionine + hydrogenphosphate + Diphosphate  (cytosol)
   Genes: SA35_RS08825

8. methionine g lyase (METGL), EC 4.4.1.11
   Water + L-methionine → 2-Oxobutanoate + Methanethiol + Ammonium  (cytosol)
   Genes: SA35_RS16945

9. O-succinylhomoserine lyase (elimination), reversible (SHSL4r), EC 4.2.99.9
   Water + O-Succinyl-L-homoserine ⇌ 2-Oxobutanoate + proton + Ammonium + Succinate  (cytosol)
   Genes: WP_000197213.1 or SA35_RS22720

10. O-succinylhomoserine lyase reversible (SHSL1r), EC 4.2.99.9
   L-cysteine + O-Succinyl-L-homoserine ⇌ L-cystathionine + proton + Succinate  (cytosol)
   Genes: SA35_RS22720 or WP_000197213.1

11. L-methionine methanethiol-lyase (METML)
   L-methionine ⇌ 2-Aminobut-2-enoate + Methanethiol  (cytosol)
   Genes: SA35_RS16945

12. L-methionine-S-oxide reductase, reversible (METSOXR1r), EC 1.8.4.13, 1.8.4.14
   L-Methionine Sulfoxide + Reduced thioredoxin ⇌ Water + L-methionine + Oxidized thioredoxin  (cytosol)
   Genes: SA35_RS13725

13. cysteine synthase (Thiosulfate) (CYSS3r), EC 2.5.1.47
   O-Acetyl-L-serine + Reduced thioredoxin + thiosulfate(2-) ⇌ Acetate + L-cysteine + proton + Sulfite + Oxidized thioredoxin  (cytosol)
   Genes: SA35_RS20135 or WP_001537831.1

14. Cysteine Desulfhydrase (CYSDS), EC 4.4.1.1
   L-cysteine + Water → Hydrogen sulfide + Ammonium + Pyruvate  (cytosol)
   Genes: SA35_RS09165 or WP_000130270.1

15. cysteine synthase (CYSS), EC 2.5.1.47
   O-Acetyl-L-serine + Hydrogen sulfide → Acetate + L-cysteine + proton  (cytosol)
   Genes: 1265669.3.2962_5.peg or 1265669.3.2973_5.peg

16. Cysteine Transaminase (CYSTA), EC 2.6.1.1, 2.6.1.3
   2-Oxoglutarate + L-cysteine ⇌ L-glutamate + 3-mercaptopyruvate  (cytosol)
   Genes: WP_000612080.1

17. 2-keto-4-methylthiobutyrate transamination (UNK3), EC 2.6.1.5, 2.6.1.57
   2-keto-4-methylthiobutyrate + L-glutamate → 2-Oxoglutarate + L-methionine  (cytosol)
   Genes: SA35_RS12915

18. 3-Mercaptopyruvate:Cyanide Sulfurtransferase (HMR_6515), EC 2.8.1.2
   3-mercaptopyruvate + Sulfite → Pyruvate + thiosulfate(2-)  (cytosol)
   Genes: SA35_RS26945 or WP_000090724.1

19. 3-sulfolactate bisulfite-lyase (SLBSL)
   3-Sulfolactate ⇌ proton + Pyruvate + Sulfite  (cytosol)
   Genes: SA35_RS11525 or WP_001237787.1

20. 3-Mercaptolactate:NAD+ Oxidoreductase (MCLOR), EC 1.1.1.27
   3-Mercaptolactate + Nicotinamide adenine dinucleotide ⇌ proton + 3-mercaptopyruvate + Nicotinamide adenine dinucleotide - reduced  (cytosol)
   Genes: SA35_RS24335

21. 3-Mercaptopyruvate Sulfurtransferase (MCPST), EC 2.8.1.2
   hydrogen cyanide + 3-mercaptopyruvate → proton + Pyruvate + thiocyanate  (cytosol)
   Genes: WP_000090724.1 or SA35_RS26945

22. O-Acetyl-L-homoserine succinate-lyase (adding cysteine) (METB1), EC 2.5.1.48
   O-Acetyl-L-homoserine + L-cysteine → Acetate + L-cystathionine + proton  (cytosol)
   Genes: 1265669.3.3545.peg

23. 5 methyltetrahydropteroyltriglutamate homocysteine S methyltransferase (MTHPTGHM), EC 2.1.1.14
   5 Methyltetrahydropteroyltri L glutamate + L-homocysteine → L-methionine + Tetrahydropteroyltri L glutamate  (cytosol)
   Genes: 1265669.3.4313_18.peg

24. S-adenosylhomocysteine nucleosidase reversible (AHCYSNS_r), EC 3.2.2.9
   S-Adenosyl-L-homocysteine + Water ⇌ Adenine + S-Ribosyl-L-homocysteine  (cytosol)
   Genes: SA35_RS27645 and SA35_RS27645

25. S-ribosylhomocysteine cleavage enzyme (RHCCE), EC 4.4.1.21
   S-Ribosyl-L-homocysteine → 4,5-dihydroxy-2,3-pentanedione + L-homocysteine  (cytosol)
   Genes: WP_001130195.1 or SA35_RS07495

26. homoserine O-succinyltransferase (HSST), EC 2.3.1.46
   L-homoserine + Succinyl-CoA → Coenzyme A + O-Succinyl-L-homoserine  (cytosol)
   Genes: 1265669.3.2824.peg

27. RE3009C
   Phosphoadenosine phosphosulfate + Reduced thioredoxin → 2 proton + adenosine 3,5-bismonophosphate(4-) + Sulfite + Oxidized thioredoxin  (cytosol)
   Genes: (SA35_RS08095 and unknown gene) or (WP_031602644.1 or WP_024139570.1)

28. Serine acetyltransferase (EC 2.3.1.30) (SERATi)
   Acetyl-CoA + L-serine → O-Acetyl-L-serine + Coenzyme A  (cytosol)
   Genes: 1265669.3.2803_1.peg or 1265669.3.3904_1.peg

29. L-Serine Ammonia-Lyase Ec:4.3.1.17 (r0060)
   L-serine → Ammonium + Pyruvate  (cytosol)
   Genes: WP_000622082.1 or ((SA35_RS08255 or SA35_RS18930 or SA35_RS27350 or SA35_RS17500) and (SA35_RS08255 or SA35_RS18930 or SA35_RS17500 or SA35_RS27350))